Path2Models BMID000000141445: Histidine metabolism
Organism: Rhodobacter sphaeroides (strain ATCC 17029 / ATH 2.4.9)
19 reactions and 36 genes.
The model assigns no subsystems; reactions are grouped by the KEGG pathway of their KEGG reaction, so a group may be only a fragment of its pathway. Arrows are two-way because the pipeline did not curate directions.

- H(+) + H2O + 4-Imidazolone-5-propanoate <=> H(+) + N-formimidoyl-L-glutamate(1-) in the intracellular. 4-imidazolone-5-propanoate amidohydrolase (EC 3.5.2.7), encoded by Rsph17029_1578 or MetaCyc_GHC8_1603_MONOMER. KEGG R02288.
- H2O + N-formimidoyl-L-glutamate(1-) <=> N-formyl-L-glutamate(2-) + NH4(+) in the intracellular. N-Formimino-L-glutamate iminohydrolase (EC 3.5.3.13), encoded by MetaCyc_GHC8_1602_MONOMER. KEGG R02286.
- formate + L-glutamate <=> N-formyl-L-glutamate(2-) + H2O in the intracellular. N-Formyl-L-glutamate amidohydrolase (EC 3.5.1.68), encoded by MetaCyc_GHC8_68_MONOMER or MetaCyc_GHC8_424_MONOMER or MetaCyc_GHC8_1016_MONOMER. KEGG R00525.
- NH4(+) + trans-urocanate <=> L-histidine zwitterion in the intracellular. L-histidine ammonia-lyase (urocanate-forming) (EC 4.3.1.3), encoded by Rsph17029_1579 or MetaCyc_GHC8_3300_MONOMER or MetaCyc_GHC8_1604_MONOMER. KEGG R01168.
- H2O + L-histidinal + NAD(+) <=> 2 H(+) + NADH(2-) + L-histidine zwitterion in the intracellular. L-histidinal:NAD+ oxidoreductase (EC 1.1.1.23), encoded by Rsph17029_0829 or Rsph17029_2284 or MetaCyc_GHC8_845_MONOMER or MetaCyc_GHC8_2320_MONOMER. KEGG R01163.
- 2 H(+) + NADH(2-) + imidazole-4-acetate <=> imidazole-4-acetaldehyde + H2O + NAD(+) in the intracellular. Imidazole acetaldehyde:NAD+ oxidoreductase (EC 1.2.1.3), encoded by Rsph17029_0157 or Rsph17029_2952. KEGG R04065.
- H(+) + NADH(2-) + L-histidinal <=> L-histidinol(1+) + NAD(+) in the intracellular. L-Histidinol:NAD+ oxidoreductase (EC 1.1.1.23), encoded by Rsph17029_0829 or Rsph17029_2284 or MetaCyc_GHC8_845_MONOMER or MetaCyc_GHC8_2320_MONOMER. KEGG R03012.
- L-histidinol(1+) + phosphate <=> L-histidinol phosphate(1-) + H2O in the intracellular. L-Histidinol-phosphate phosphohydrolase (EC 3.1.3.15), encoded by MetaCyc_GHC8_939_MONOMER. KEGG R03013.
- 3-(imidazol-4-yl)-2-oxopropyl phosphate(2-) + L-glutamate <=> L-histidinol phosphate(1-) + 2-oxoglutarate in the intracellular. 5-Amino-2-oxopentanoate:2-oxoglutarate aminotransferase (EC 2.6.1.9), encoded by Rsph17029_0694 or Rsph17029_0959 or MetaCyc_GHC8_708_MONOMER or MetaCyc_GHC8_978_MONOMER. KEGG R03243.
- H(+) + H2O + 4-oxoglutaramate <=> H(+) + NH4(+) + 2-oxoglutarate in the intracellular. R00270, no gene assigned. KEGG R00270.
- H2O + N-formimidoyl-L-glutamate(1-) <=> formamide + L-glutamate in the intracellular. N-Formimino-L-glutamate formiminohydrolase (EC 3.5.3.8), encoded by MetaCyc_GHC8_3521_MONOMER. KEGG R02285.
- H(+) + D-erythro-1-(imidazol-4-yl)glycerol 3-phosphate(2-) + 5-amino-1-(5-phospho-D-ribosyl)imidazole-4-carboxamide(2-) + L-glutamate <=> 5-[(5-phospho-1-deoxy-D-ribulos-1-ylimino)methylamino]-1-(5-phospho-D-ribosyl)imidazole-4-carboxamide + L-glutamine zwitterion in the intracellular. R04558 (EC 2.4.2.-, 4.1.3.-), encoded by Rsph17029_0917 or Rsph17029_0920 or MetaCyc_GHC8_935_MONOMER or MetaCyc_GHC8_938_MONOMER. KEGG R04558.
- 1-(5-phospho-D-ribosyl)-5-[(5-phospho-D-ribosylamino)methylideneamino]imidazole-4-carboxamide(4-) <=> 5-[(5-phospho-1-deoxy-D-ribulos-1-ylimino)methylamino]-1-(5-phospho-D-ribosyl)imidazole-4-carboxamide in the intracellular. N-(5'-Phospho-D-ribosylformimino)-5-amino-1- (5''-phospho-D-ribosyl)-4-imidazolecarboxamide ketol-isomerase (EC 5.3.1.16), encoded by Rsph17029_0918 or MetaCyc_GHC8_936_MONOMER. KEGG R04640.
- H(+) + 4-Imidazolone-5-propanoate <=> H(+) + H2O + trans-urocanate in the intracellular. 4,5-Dihydro-4-oxo-5-imidazolepropanoate hydro-lyase (EC 4.2.1.49), encoded by Rsph17029_1580 or MetaCyc_GHC8_1605_MONOMER. KEGG R02914.
- ATP + 5-phosphoribosyl diphosphate <=> diphosphate(3-) + 1-(5-phospho-D-ribosyl)-ATP in the intracellular. 1-(5-phospho-D-ribosyl)-ATP:diphosphate phospho-alpha-D-ribosyl-transferase (EC 2.4.2.17), encoded by Rsph17029_3232 or MetaCyc_GHC8_3276_MONOMER. KEGG R01071.
- H(+) + diphosphate(3-) + 1-(5-phosphoribosyl)-5'-AMP <=> 1-(5-phospho-D-ribosyl)-ATP + H2O in the intracellular. Phosphoribosyl-ATP pyrophosphohydrolase (EC 3.6.1.31), encoded by Rsph17029_0916 or MetaCyc_GHC8_934_MONOMER. KEGG R04035.
- 3-(imidazol-4-yl)-2-oxopropyl phosphate(2-) + H2O <=> D-erythro-1-(imidazol-4-yl)glycerol 3-phosphate(2-) in the intracellular. D-erythro-1-(Imidazol-4-yl)glycerol 3-phosphate hydro-lyase (EC 4.2.1.19), encoded by Rsph17029_0921 or MetaCyc_GHC8_939_MONOMER. KEGG R03457.
- 1-(5-phospho-D-ribosyl)-5-[(5-phospho-D-ribosylamino)methylideneamino]imidazole-4-carboxamide(4-) <=> 1-(5-phosphoribosyl)-5'-AMP + H2O in the intracellular. 1-(5-phospho-D-ribosyl)-AMP 1,6-hydrolase (EC 3.5.4.19), encoded by Rsph17029_1284 or MetaCyc_GHC8_1305_MONOMER. KEGG R04037.
- H(+) + H2O + 4-Imidazolone-5-propanoate <=> H(+) + formyl-isoglutamine in the intracellular. R04282, no gene assigned. KEGG R04282.